Cardiolipin Biosynthesis CL(12:0/i-12:0/i-17:0/i-18:0) (SMP0193060)

Organism: Homo sapiens
Category: Metabolite Pathway / Metabolic

Description
Cardiolipin (CL) is an important component of the inner mitochondrial membrane where it constitutes about 20% of the total lipid composition. It is essential for the optimal function of numerous enzymes that are involved in mitochondrial energy metabolism (Wikipedia). Cardiolipin biosynthesis occurs mainly in the mitochondria, but there also exists an alternative synthesis route for CDP-diacylglycerol that takes place in the endoplasmic reticulum. This second route may supplement this pathway. All membrane-localized enzymes are coloured dark green in the image. First, dihydroxyacetone phosphate (or glycerone phosphate) from glycolysis is used by the cytosolic enzyme glycerol-3-phosphate dehydrogenase [NAD(+)] to synthesize sn-glycerol 3-phosphate. Second, the mitochondrial outer membrane enzyme glycerol-3-phosphate acyltransferase esterifies an acyl-group to the sn-1 position of sn-glycerol 3-phosphate to form 1-acyl-sn-glycerol 3-phosphate (lysophosphatidic acid or LPA). Third, the enzyme 1-acyl-sn-glycerol-3-phosphate acyltransferase converts LPA into phosphatidic acid (PA or 1,2-diacyl-sn-glycerol 3-phosphate) by esterifying an acyl-group to the sn-2 position of the glycerol backbone. PA is then transferred to the inner mitochondrial membrane to continue cardiolipin synthesis. Fourth, magnesium-dependent phosphatidate cytidylyltransferase catalyzes the conversion of PA into CDP-diacylglycerol. Fifth, CDP-diacylglycerol--glycerol-3-phosphate 3-phosphatidyltransferase synthesizes phosphatidylglycerophosphate (PGP). Sixth, phosphatidylglycerophosphatase and protein-tyrosine phosphatase dephosphorylates PGP to form phosphatidylglycerol (PG). Last, cardiolipin synthase catalyzes the synthesis of cardiolipin by transferring a phosphatidyl group from a second CDP-diacylglycerol to PG. It requires a divalent metal cation cofactor.

Reactions among these elements
1. Dihydroxyacetone phosphate + NADH => Glycerol 3-phosphate + NAD; catalysed by Glycerol-3-phosphate dehydrogenase [NAD(+)], cytoplasmic (GPD1)
2. Lauroyl-CoA + Glycerol 3-phosphate => Coenzyme A + LysoPA(12:0/0:0); catalysed by Glycerol-3-phosphate acyltransferase (GPAM), glycerol-3-phosphate acyltransferase

Proteins
Glycerol-3-phosphate dehydrogenase [NAD(+)], cytoplasmic (GPD1, P21695); 1-Acyl-sn-glycerol-3-phosphate acyltransferase epsilon (AGPAT5, Q9NUQ2); Phosphatidate cytidylyltransferase 2 (CDS2, O95674); CDP-diacylglycerol--glycerol-3-phosphate 3-phosphatidyltransferase, mitochondrial (PGS1, Q32NB8); Phosphatidylglycerophosphatase and protein-tyrosine phosphatase 1 (PTPMT1, Q8WUK0); Cardiolipin synthase (CRLS1, Q9UJA2); Glycerol-3-phosphate acyltransferase

Genes in the diagram
GPAM

Metabolites
CDP-DG(i-17:0/i-18:0); Coenzyme A; Cytidine monophosphate; Cytidine triphosphate; Dihydroxyacetone phosphate; Glycerol 3-phosphate; Hydrogen Ion; Isododecanoyl-CoA; Lauroyl-CoA; LysoPA(12:0/0:0); NAD; NADH; PG(16:0/16:0); Phosphate; Pyrophosphate; Water

References
PMID 16678169, PMID 21173190, PMID 22409430, PMID 18238778, PMID 16460752, PMID 24549054, PMID 7772607, PMID 14702039, PMID 17974005